One subsystem of AGORA2 Pseudomonas psychrophila HA 4, a genome-scale metabolic model of Pseudomonas psychrophila HA 4, version 2.01: 27 reactions and 16 genes.
Reactions are grouped by the subsystem they have in other AGORA2 strains.

1. Cobinamide adenyltransferase, EC 2.5.1.17
   ATP + Cobinamide + H+ <=> Adenosyl cobinamide + triphosphate(5-)  (cytoplasm)
   Genes: B347_RS0101485
   MetaNetX MNXR81868

2. Adenosyl cobinamide kinase, EC 2.7.1.156
   Adenosyl cobinamide + ATP => Adenosyl cobinamide phosphate + ADP + H+  (cytoplasm)
   Genes: B347_RS0101515
   MetaNetX MNXR81559

3. Adenosyl cobinamide phosphate guanyltransferase, EC 2.7.1.156
   Adenosyl cobinamide phosphate + GTP + H+ => Adenosine-GDP-cobinamide + Diphosphate  (cytoplasm)
   Genes: B347_RS0101515
   MetaNetX MNXR356

4. Adenosylcobalamin 5-phosphate synthase, EC 3.1.3.73
   Adenosine-GDP-cobinamide + N1-(alpha-D-ribosyl)-5,6-dimethylbenzimidazole => Adenosylcobalamin + GMP + H+  (cytoplasm)
   Genes: B347_RS0101530
   MetaNetX MNXR81563

5. Adenosyl cobinamide kinase (GTP), EC 2.7.1.156
   Adenosyl cobinamide + GTP => Adenosyl cobinamide phosphate + GDP + H+  (cytoplasm)
   Genes: B347_RS0101515
   MetaNetX MNXR85460

6. precorrin-2 C20-methyltransferase, EC 2.1.1.130
   S-Adenosyl-L-methionine + cobalt-precorrin 2 => S-Adenosyl-L-homocysteine + cobalt-precorrin 3 + H+  (cytoplasm)
   Genes: B347_RS0106035
   MetaNetX MNXR82029

7. S adenosyl L methionine precorrin 1 C methyltransferase
   S-Adenosyl-L-methionine + Precorrin 1 <=> S-Adenosyl-L-homocysteine + dihydrosirohydrochlorin  (cytoplasm)
   Genes: B347_RS0123150
   MetaNetX MNXR6043

8. S adenosyl L methionine uroporphyrinogen III C methyltransferase
   S-Adenosyl-L-methionine + Uroporphyrinogen III <=> S-Adenosyl-L-homocysteine + H+ + Precorrin 1  (cytoplasm)
   Genes: B347_RS0123150
   MetaNetX MNXR5475

9. precorrin-2 C20-methyltransferase, EC 2.1.1.130
   S-Adenosyl-L-methionine + dihydrosirohydrochlorin => S-Adenosyl-L-homocysteine + H+ + Precorrin 3 A  (cytoplasm)
   Genes: B347_RS0106035
   MetaNetX MNXR4115

10. Cobalamin biosynthesis protein CobG, EC 1.14.13.83
   H+ + 0.5 O2 + Precorrin 3 A => Precorrin 3B  (cytoplasm)
   Genes: B347_RS0106045
   MetaNetX MNXR84093

11. precorrin-3B C17-methyltransferase, EC 2.1.1.131
   S-Adenosyl-L-methionine + Precorrin 3B => S-Adenosyl-L-homocysteine + 3 H+ + Precorrin 4  (cytoplasm)
   Genes: B347_RS0106030
   MetaNetX MNXR4114

12. precorrin-4 C11-methyltransferase, EC 2.1.1.133
   S-Adenosyl-L-methionine + Precorrin 4 => S-Adenosyl-L-homocysteine + H+ + Precorrin 5  (cytoplasm)
   Genes: B347_RS0110590
   MetaNetX MNXR4113

13. Precorrin 5 <=> Precorrin 6X, EC 2.1.1.152
   S-Adenosyl-L-methionine + H2O + Precorrin 5 => Acetate + S-Adenosyl-L-homocysteine + H+ + Precorrin 6A  (cytoplasm)
   Genes: B347_RS0110175
   MetaNetX MNXR4564

14. sirohydrochlorin dehydrogenase (NAD), EC 1.3.1.76, 2.1.1.107
   dihydrosirohydrochlorin + NAD+ => H+ + NADH + sirohydrochlorin  (cytoplasm)
   MetaNetX MNXR69898

15. sirohydrochlorin ferrochelatase, EC 2.1.1.107, 1.3.1.76, 4.99.1.4
   Fe2+ + sirohydrochlorin => 3 H+ + Siroheme  (cytoplasm)
   Genes: B347_RS0123150
   MetaNetX MNXR69900

16. precorrin-3B C17-methyltransferase, EC 2.1.1.131
   S-Adenosyl-L-methionine + cobalt-precorrin 3 => S-Adenosyl-L-homocysteine + cobalt-precorrin 4  (cytoplasm)
   Genes: B347_RS0106030
   MetaNetX MNXR68567

17. precorrin-4 C11-methyltransferase, EC 2.1.1.133
   S-Adenosyl-L-methionine + cobalt-precorrin 4 => S-Adenosyl-L-homocysteine + cobalt-precorrin 5 + H+  (cytoplasm)
   Genes: B347_RS0110590
   MetaNetX MNXR68568

18. precorrin-8X methylmutase, EC 5.4.1.2
   cobalt-precorrin 8 <=> Cobyrinate  (cytoplasm)
   Genes: B347_RS0106040
   MetaNetX MNXR82041

19. Oxygen Independent coproporphyrinogen-III oxidase, EC 1.3.99.22
   2 S-Adenosyl-L-methionine + Coproporphyrinogen III => 2 CO2 + 2 5-Deoxyadenosine + 2 L-methionine + Protoporphyrinogen IX  (cytoplasm)
   Genes: B347_RS0124455
   MetaNetX MNXR1273

20. cob(II)yrinic acid a,c-diamide reductase, EC 1.16.8.1
   2 Cob(II)yrinate a,c diamide + NADH => 2 Cob(I)yrinate a,c diamide + H+ + NAD+  (cytoplasm)
   Genes: B347_RS0101495
   MetaNetX MNXR71302

21. cob(I)yrinic acid a,c-diamide adenosyltransferase, EC 2.5.1.17
   ATP + Cob(I)yrinate a,c diamide + H+ => Adenosyl cobyrinate diamide + triphosphate(5-)  (cytoplasm)
   Genes: B347_RS0101485
   MetaNetX MNXR82082

22. adenosylcobyric acid synthase (glutamine-hydrolysing), EC 6.3.5.10
   Adenosyl cobyrinate diamide + 4 ATP + 4 L-glutamine + 4 H2O => adenosyl-cobyric acid + 4 ADP + 4 L-glutamate + 4 H+ + 4 phosphate  (cytoplasm)
   Genes: B347_RS0101510
   MetaNetX MNXR81554

23. adenosylcobinamide-phosphate synthase, EC 6.3.1.10
   adenosyl-cobyric acid + 1-Aminopropan-2-ol + ATP => Adenosyl cobinamide + ADP + H+ + phosphate  (cytoplasm)
   Genes: B347_RS0101500
   MetaNetX MNXR81553

24. adenosylcobinamide-phosphate synthase, EC 6.3.1.10
   adenosyl-cobyric acid + D-1-Aminopropan-2-ol O-phosphate + ATP => Adenosyl cobinamide phosphate + ADP + H+ + phosphate  (cytoplasm)
   Genes: B347_RS0101500
   MetaNetX MNXR469

25. precorrin-8X methylmutase, EC 5.4.1.2
   H+ + Precorrin 8 => Hydrogenobyrinate  (cytoplasm)
   Genes: B347_RS0106040
   MetaNetX MNXR83577

26. alpha-ribazole 5-phosphate phosphatase, EC 3.1.3.-
   N1-(5-Phospho-alpha-D-ribosyl)-5,6-dimethylbenzimidazole + H2O => phosphate + N1-(alpha-D-ribosyl)-5,6-dimethylbenzimidazole  (cytoplasm)
   Genes: B347_RS0101525
   MetaNetX MNXR4671

27. threonine-phosphate decarboxylase, EC 4.1.1.81
   H+ + L-Threonine O-3-phosphate => D-1-Aminopropan-2-ol O-phosphate + CO2  (cytoplasm)
   Genes: B347_RS0101505
   MetaNetX MNXR5061

Subsystem: Vitamin B12 metabolism